One subsystem of Cecum.out.p_ctg.gfa.seq.fa.len.linear.fa.bin.684 (ParkinsonLab/ChickenGIT_modeling), a genome-scale metabolic model of an organism or community that the file does not name: 6 reactions and 1 gene.

reaction | equation | compartment | EC | gene rule | PMID
5,6,7,8-Tetrahydrofolate:NAD+ oxidoreductase | NAD + Tetrahydrofolate <=> H+ + NADH + Dihydrofolate | cytosol | 1.5.1.3, 1.5.1.4 | sequence_1_218198_218527 | -
5,6,7,8-Tetrahydrofolate:NADP+ oxidoreductase | NADP + Tetrahydrofolate <=> H+ + NADPH + Dihydrofolate | cytosol | 1.5.1.3, 1.5.1.4 | sequence_1_218198_218527 | -
Dihydrofolate:NAD+ oxidoreductase | NAD + Dihydrofolate <=> H+ + NADH + Folate | cytosol | 1.5.1.3, 1.5.1.4 | sequence_1_218198_218527 | -
Dihydrofolate:NADP+ oxidoreductase | H+ + NADPH + Folate => NADP + Dihydrofolate | cytosol | 1.5.1.3, 1.5.1.4 | sequence_1_218198_218527 | -
5,6,7,8-tetrahydrofolate:NADP+ oxidoreductase | 2 H+ + 2 NADPH + Folate => 2 NADP + Tetrahydrofolate | cytosol | 1.5.1.3, 1.5.1.4 | sequence_1_218198_218527 | -
5,6,7,8-Tetrahydrofolate:NAD+ oxidoreductase | 2 H+ + 2 NADH + Folate => 2 NAD + Tetrahydrofolate | cytosol | 1.5.1.3, 1.5.1.4 | sequence_1_218198_218527 | -

Subsystem: tetrahydrofolate biosynthesis